1496.3132.PATRIC.KEGGprot.bhi (csbl/cdifficile_diet_interactions): Fatty acid biosynthesis
Organism: an organism or community that the file does not name
22 reactions and 14 genes.
The model file names no subsystems; reactions are grouped by the subsystem or pathway that their identifiers have in BiGG, VMH, KEGG or MetaCyc, so a group may be only a fragment of its pathway.
The model names genes by KEGG entries, such as cdc:CD196_0140. These are probably homologs, not this organism's own genes.

reaction | equation | compartment | EC | gene rule | PMID
Fatty-Acid Synthase | (R)-3-Hydroxyoctanoyl-[acyl-carrier protein] ⇌ (2E)-Octenoyl-[acp] + H2O | cytosol | 2.3.1.85, 2.3.1.86, 4.2.1.58 | cdc:CD196_0140 | -
Trans Oct-2-Enoyl-[Acp] Reductase | NAD + Octanoyl-ACP ⇌ NADH + H+ + (2E)-Octenoyl-[acp] | cytosol | 1.3.1.9, 2.3.1.86 | cdf:CD630_11800 | -
Fatty-Acid Synthase | D-3-Hydroxyhexanoyl-[acp] ⇌ (2E)-Hexenoyl-[acp] + H2O | cytosol | 2.3.1.85, 2.3.1.86, 4.2.1.58 | cdc:CD196_0140 | -
Trans Hex-2-Enoyl-[Acp]-Reductase | Hexanoyl-ACP + NAD ⇌ NADH + H+ + (2E)-Hexenoyl-[acp] | cytosol | 1.3.1.9, 2.3.1.86 | cdf:CD630_11800 | -
Fatty-Acid Synthase | (R)-3-Hydroxydecanoyl-[acyl-carrier protein] ⇌ (2E)-Decenoyl-[acp] + H2O + H+ | cytosol | 2.3.1.85, 2.3.1.86, 4.2.1.58 | cdc:CD196_0140 | -
Crotonoyl-[Acyl-Carrier-Protein] Hydratase | (R)-3-Hydroxybutanoyl-[acyl-carrier protein] ⇌ But-2-enoyl-[acyl-carrier protein] + H2O | cytosol | 4.2.1.58 | cdc:CD196_0140 | -
Fatty-Acid Synthase | D-3-Hydroxydodecanoyl-[acp] ⇌ (2E)-Dodecenoyl-[acp] + H2O | cytosol | 2.3.1.85, 2.3.1.86, 4.2.1.58 | cdc:CD196_0140 | -
Trans Dodec-2-Enoyl-[Acp] Reductase | Dodecanoyl-ACP + NAD ⇌ NADH + 2 H+ + (2E)-Dodecenoyl-[acp] | cytosol | 1.3.1.9, 2.3.1.86 | cdf:CD630_11800 | -
Fatty-Acid Synthase | HMA ⇌ (2E)-Tetradecenoyl-[acp] + H2O | cytosol | 2.3.1.85, 2.3.1.86, 4.2.1.59 | cdc:CD196_0140 | -
Fatty-Acid Synthase | R-3-hydroxypalmitoyl-acyl-carrierprotein- + 2 H+ ⇌ (2E)-Hexadecenoyl-[acp] + H2O | cytosol | 2.3.1.85, 2.3.1.86, 4.2.1.61 | cdc:CD196_0140 | -
ACCOACr | ATP + Acetyl-CoA + H2CO3 → Malonyl-CoA + ADP + Phosphate + H+ | cytosol | 6.4.1.2 | cdf:CD630_19390 or cdf:CD630_19360 or cdc:CD196_1817 or cdf:CD630_19380 | -
3-Oxo-Dodecanoyl-[Acyl-Carrier Protein] Reductase | NADP + D-3-Hydroxydodecanoyl-[acp] ⇌ 3-oxododecanoyl-acp + NADPH | cytosol | 1.1.1.100, 2.3.1.85, 2.3.1.86 | cdc:CD196_1042 or bhy:BHWA1_00910 or dwd:DSCW_59070 or cdc:CD196_2416 | -
3-oxo-dodecanoyl-[acyl-carrier protein] synthase | Decanoyl-ACP + Malonyl-acyl-carrierprotein- ⇌ CO2 + 3-oxododecanoyl-acp + ACP | cytosol | 2.3.1.179, 2.3.1.180, 2.3.1.41 | cdf:CD630_11840 | -
3-oxo-hexanoyl-[acyl-carrier protein] synthase | Butyryl-ACP + Malonyl-acyl-carrierprotein- ⇌ CO2 + 3-Oxohexanoyl-[acp] + ACP | cytosol | 2.3.1.179, 2.3.1.180, 2.3.1.41 | cdf:CD630_11840 | -
3-Hydroxyhexanoyl-[Acyl-Carrier Protein] Reductase | NADP + D-3-Hydroxyhexanoyl-[acp] ⇌ 3-Oxohexanoyl-[acp] + NADPH | cytosol | 1.1.1.100, 2.3.1.85, 2.3.1.86 | cdc:CD196_1042 or bhy:BHWA1_00910 or dwd:DSCW_59070 or cdc:CD196_2416 | -
3-oxo-decanoyl-[acyl-carrier protein] synthase | Octanoyl-ACP + Malonyl-acyl-carrierprotein- ⇌ 3-oxodecanoyl-acp + CO2 + ACP | cytosol | 2.3.1.179, 2.3.1.180, 2.3.1.41 | cdf:CD630_11840 | -
Beta-Ketoacyl-Acp Synthetase | Dodecanoyl-ACP + Malonyl-acyl-carrierprotein- ⇌ CO2 + 3-oxotetradecanoyl-acp + ACP | cytosol | 2.3.1.179, 2.3.1.180, 2.3.1.41 | cdf:CD630_11840 | -
3-Oxo-Meristoyl-[Acyl-Carrier Protein] Reductase | NADP + HMA ⇌ 3-oxotetradecanoyl-acp + NADPH | cytosol | 1.1.1.100, 2.3.1.85, 2.3.1.86 | cdc:CD196_1042 or bhy:BHWA1_00910 or dwd:DSCW_59070 or cdc:CD196_2416 | -
3-oxo-octanoyl-[acyl-carrier protein] synthase | H+ + Hexanoyl-ACP + Malonyl-acyl-carrierprotein- ⇌ 3-oxooctanoyl-acp + CO2 + ACP | cytosol | 2.3.1.179, 2.3.1.180, 2.3.1.41 | cdf:CD630_11840 | -
Acetoacetyl-[Acyl-Carrier Protein] Synthase | Acetyl-ACP + Malonyl-acyl-carrierprotein- ⇌ Acetoacetyl-ACP + CO2 + ACP | cytosol | 2.3.1.179, 2.3.1.180, 2.3.1.41 | cdf:CD630_11840 | -
3-Oxoacyl-[Acyl-Carrier-Protein] Synthase Homolog | hexadecanoyl-acp + H+ + Malonyl-acyl-carrierprotein- ⇌ 3-Oxostearoyl-[acp] + CO2 + ACP | cytosol | 2.3.1.-, 2.3.1.179, 2.3.1.41 | cdf:CD630_11840 | -
Acyl-Coenzyme A Ligase | ATP + CoA + Palmitate → PPi + AMP + H+ + Palmitoyl-CoA | cytosol | 6.2.1.3 | ipo:Ilyop_2170 or csr:Cspa_c50310 or bgm:CAL15_20670 | -

Genes: cdc:CD196_0140, cdf:CD630_19390, cdf:CD630_19360, cdc:CD196_1817, cdf:CD630_19380, cdc:CD196_1042, bhy:BHWA1_00910, dwd:DSCW_59070, cdc:CD196_2416, ipo:Ilyop_2170, csr:Cspa_c50310, bgm:CAL15_20670, cdf:CD630_11800, cdf:CD630_11840